Model Exported from COBRA Toolbox (emilpaulitz/PCM): starch degradation
Organism: an organism or community that the file does not name
6 reactions and 9 genes.

- H2O, water + Starch, X+5 glucose units -> Maltose + Starch, X+3 glucose units in the chloroplast. amylase (EC 3.2.1.1, 3.2.1.2), encoded by (At1g69830 and At2g32290) or (At1g69830 and At3g23920) or (At1g69830 and lcl_JACEGQ020000014.1_prot_KAH8488664.1_882) or (At1g69830 and At4g15210) or (At1g69830 and At4g17090) or (At1g69830 and At5g18670).
- Maltose + Starch, X+1 glucose units -> Glucose + Starch, X+2 glucose units in the chloroplast. disproportionating enzyme (EC 2.4.1.25), encoded by H0E87_014278.
- Maltose + Starch, X+2 glucose units -> Glucose + Starch, X+3 glucose units in the chloroplast. disproportionating enzyme (EC 2.4.1.25), encoded by H0E87_014278.
- H2O, water + Starch, X+3 glucose units -> Maltose + Starch, X+1 glucose units in the chloroplast. amylase (EC 3.2.1.1, 3.2.1.2), encoded by (At1g69830 and At2g32290) or (At1g69830 and At3g23920) or (At1g69830 and lcl_JACEGQ020000014.1_prot_KAH8488664.1_882) or (At1g69830 and At4g15210) or (At1g69830 and At4g17090) or (At1g69830 and At5g18670).
- 2 Starch, X+3 glucose units -> Glucose + Starch, X+5 glucose units in the chloroplast. disproportionating enzyme (EC 2.4.1.25), encoded by H0E87_014278.
- Orthophosphate + Starch, X+2 glucose units -> Glucose 1-phosphate + Starch, X+1 glucose units in the chloroplast. (starch) phosphorylase (EC 3.2.1.1, 2.4.1.1), encoded by At1g69830 and lcl_JACEGQ020000009.1_prot_KAH8499093.1_1408.

Genes: At1g69830, At2g32290, At3g23920, lcl_JACEGQ020000014.1_prot_KAH8488664.1_882, At4g15210, At4g17090, At5g18670, H0E87_014278, lcl_JACEGQ020000009.1_prot_KAH8499093.1_1408